AGORA2 Bacillus cereus 03BB102: Aminosugar metabolism
Organism: Bacillus cereus 03BB102
14 reactions and 25 genes.

1. Phosphoacetylglucosamine Mutase (ACGAMPM), EC 5.4.2.3
   N-acetyl-D-glucosamine 6-phosphate(2-) ⇌ N-Acetyl-D-glucosamine 1-phosphate  (cytosol)
   Genes: AS54_RS21665 or WP_001046067.1

2. UDP-N-Acetylglucosamine Diphosphorylase (UAGDP), EC 2.7.7.23
   N-Acetyl-D-glucosamine 1-phosphate + H+ + UTP → Diphosphate + UDP-N-acetyl-alpha-D-glucosamine(2-)  (cytosol)
   Genes: 572264.4.46_5_4.peg

3. UDP-N-acetylglucosamine 2-epimerase (UAG2E), EC 5.1.3.14
   UDP-N-acetyl-alpha-D-glucosamine(2-) ⇌ UDP-N-acetyl-D-mannosamine  (cytosol)
   Genes: AS54_RS27220 or WP_000140128.1

4. beta-1,4-N-acetylmannosaminyltransferase (UACMAMAT), EC 2.4.1.187
   UDP-N-acetyl-D-mannosamine + Undecaprenyl diphospho N-acetyl-glucosamine ⇌ N-Acetyl-beta-D-mannosaminyl-1,4-N-acetyl-D- glucosaminyldiphosphoundecaprenol + H+ + UDP  (cytosol)
   Genes: AS54_RS15535 or AS54_RS28390

5. UDP-N-acetyl-D-mannosamine oxidoreductase (UACMAMO), EC 1.1.1.336
   H2O + 2 NAD+ + UDP-N-acetyl-D-mannosamine → 3 H+ + 2 NADH + UDP-N-acetyl-D-mannosaminouronate  (cytosol)
   Genes: WP_001098127.1

6. UDP-N-acetyl-D-glucosamine 2-epimerase (Hydrolysis) (UAG2EMA), EC 3.2.1.183, 5.1.3.14, 5.1.3.7
   H2O + UDP-N-acetyl-alpha-D-glucosamine(2-) ⇌ N-acetyl-D-mannosamine + H+ + UDP  (cytosol)
   Genes: WP_000140128.1 or AS54_RS27220

7. UDP-N-Acetylglucosamine 4-Epimerase (UAG4E), EC 5.1.3.7
   UDP-N-acetyl-alpha-D-glucosamine(2-) ⇌ UDP-N-acetyl-D-galactosamine(2-)  (cytosol)
   Genes: AS54_RS07125 or AS54_RS00955 or AS54_RS27590 or WP_000723140.1 or WP_033680842.1 or WP_000996159.1

8. UDP-N-acetylglucosamine acyltransferase (UAGAAT), EC 2.3.1.129
   (R)-3-Hydroxytetradecanoyl-[acyl-carrier protein] + UDP-N-acetyl-alpha-D-glucosamine(2-) ⇌ acyl carrier protein + UDP-3-O-(3-hydroxytetradecanoyl)-N-acetylglucosamine  (cytosol)

9. UDP-N-acetylglucosamine 1-carboxyvinyltransferase (EC 2.5.1.7) (UAGCVT_r)
   Phosphoenolpyruvate + UDP-N-acetyl-alpha-D-glucosamine(2-) ⇌ phosphate + UDP-N-acetyl-3-O-(1-carboxyvinyl)-D-glucosamine  (cytosol)
   Genes: WP_000413261.1 or AS54_RS27970 or AS54_RS27720 or WP_000411264.1

10. N-Acetylglucosamine-6-Phosphate Deacetylase (AGDC), EC 3.5.1.25
   N-acetyl-D-glucosamine 6-phosphate(2-) + H2O → Acetate + D-Glucosamine 6-phosphate  (cytosol)
   Genes: WP_001983978.1 or AS54_RS21490

11. Glucosamine-6-Phosphate Deaminase (G6PDA), EC 3.5.99.6
   D-Glucosamine 6-phosphate + H2O → D-Fructose 6-phosphate + Ammonium  (cytosol)
   Genes: WP_001024206.1 or AS54_RS21485

12. Glutamine-Fructose-6-Phosphate Transaminase (GF6PTA), EC 2.6.1.16
   D-Fructose 6-phosphate + L-glutamine → D-Glucosamine 6-phosphate + L-glutamate  (cytosol)
   Genes: 572264.4.155.peg

13. CDPglucose 4,6-hydro-lyase (CDPGHL), EC 4.2.1.45
   CDPglucose → CDP-4-dehydro-6-deoxy-D-glucose + H2O  (cytosol)
   Genes: AS54_RS19445 or WP_000416950.1

14. UDPglucosamine 4-epimerase (G4E)
   UDP-glucosamine ⇌ UDP-galactosamine  (cytosol)
   Genes: AS54_RS00955 or AS54_RS07125 or WP_000996159.1 or WP_033680842.1 or AS54_RS27590 or WP_000723140.1

Genes: AS54_RS21665, WP_001046067.1, WP_001983978.1, AS54_RS21490, AS54_RS19445, WP_000416950.1, AS54_RS00955, AS54_RS07125, WP_000996159.1, WP_033680842.1, AS54_RS27590, WP_000723140.1, WP_001024206.1, AS54_RS21485, 572264.4.155.peg, AS54_RS15535, AS54_RS28390, WP_001098127.1, AS54_RS27220, WP_000140128.1, WP_000413261.1, AS54_RS27970, AS54_RS27720, WP_000411264.1, 572264.4.46_5_4.peg